# Chlorocyclohexane and chlorobenzene degradation - Citrobacter sp. Y3
KEGG pathway ciy00361
Organism: Citrobacter sp. Y3 (Prokaryotes > Bacteria > Enterobacteria > Citrobacter)
Projected from a reference pathway through KEGG orthologs, so not all of it need apply to this organism.
Only part of this genome's gene assignments is listed here.
Class: Metabolism > Xenobiotics biodegradation and metabolism

[Reactions]
  2,5-Dichloro-carboxymethylenebut-2-en-4-olide => 2,5-Dichloro-4-oxohex-2-enedioate. 2,5-Dichloro-carboxymethylenebut-2-en-4-olide + H2O <=> 2,5-Dichloro-4-oxohex-2-enedioate (R06835, EC 3.1.1.45). Catalysed by carboxymethylenebutenolidase: HAP28_04020.
  cis-2-Chloro-4-carboxymethylenebut-2-en-1,4-olide => 2-Chloromaleylacetate. cis-2-Chloro-4-carboxymethylenebut-2-en-1,4-olide + H2O <=> 2-Chloromaleylacetate (R05511, EC 3.1.1.45). Catalysed by carboxymethylenebutenolidase: HAP28_04020.
  trans-4-Carboxymethylenebut-2-en-4-olide => 2-Maleylacetate. trans-4-Carboxymethylenebut-2-en-4-olide + H2O <=> 2-Maleylacetate (R06838, EC 3.1.1.45). Catalysed by carboxymethylenebutenolidase: HAP28_04020.
  4-Chlorocatechol => 3-Chloro-cis,cis-muconate. 4-Chlorocatechol + Oxygen <=> 3-Chloro-cis,cis-muconate (R04258, EC 1.13.11.1). Catalysed by catechol 1,2-dioxygenase: catA (HAP28_12095).
  cis-4-Carboxymethylenebut-2-en-4-olide => 2-Maleylacetate. cis-4-Carboxymethylenebut-2-en-4-olide + H2O <=> 2-Maleylacetate (R03893, EC 3.1.1.45). Catalysed by carboxymethylenebutenolidase: HAP28_04020.
  Protoanemonin => cis-Acetylacrylate. Protoanemonin + H2O <=> cis-Acetylacrylate (R05510, EC 3.1.1.45). Catalysed by carboxymethylenebutenolidase: HAP28_04020.
  Tetrachlorocatechol => Tetrachloro-cis,cis-muconate. Tetrachlorocatechol + Oxygen <=> Tetrachloro-cis,cis-muconate (R09134, EC 1.13.11.1). Catalysed by catechol 1,2-dioxygenase: catA.
  2,3,5-Trichlorodienelactone => 2,3,5-Trichloromaleylacetate. 2,3,5-Trichlorodienelactone + H2O <=> 2,3,5-Trichloromaleylacetate (R09136, EC 3.1.1.45). Catalysed by carboxymethylenebutenolidase: HAP28_04020.
